One subsystem of L_lactis_310 (DriesClose/Validation-PaRMMoSaHN), a genome-scale metabolic model of an organism or community that the file does not name: 8 reactions and 7 genes.

1. Acetoin:NAD+ oxidoreductase, EC 1.1.1.304
   NAD + ACTN <-> H+ + NADH + DTYL  (cytosol)
   Genes: MAHDIM_05655
   KEGG R02343; MetaNetX MNXR107452

2. pyruvate:pyruvate acetaldehydetransferase (decarboxylating), EC 2.2.1.6, 4.1.3.18
   H+ + 2 Pyruvate -> CO2 + ALCTT  (cytosol)
   Genes: (MAHDIM_06735 or MAHDIM_06895 or MAHDIM_11745) and MAHDIM_06900
   KEGG R00006; MetaNetX MNXR106335

3. 2-Acetolactate pyruvate-lyase (carboxylating), EC 2.2.1.6, 4.1.3.18
   ALCTT + TPP <-> Pyruvate + 2-Hydroxyethyl-ThPP  (cytosol)
   Genes: (MAHDIM_06735 or MAHDIM_06895 or MAHDIM_11745) and MAHDIM_06900
   KEGG R03050; MetaNetX MNXR107912

4. pyruvate:thiamin diphosphate acetaldehydetransferase (decarboxylating), EC 2.2.1.6, 4.1.3.18
   H+ + Pyruvate + TPP -> CO2 + 2-Hydroxyethyl-ThPP  (cytosol)
   Genes: MAHDIM_00660 and (MAHDIM_00665 or MAHDIM_06900) and (MAHDIM_06735 or MAHDIM_06895 or MAHDIM_11745)
   KEGG R00014; MetaNetX MNXR102428

5. (S)-2-Aceto-2-hydroxybutanoate pyruvate-lyase (carboxylating), EC 2.2.1.6, 4.1.3.18
   2-Hydroxyethyl-ThPP + 2-Oxobutyrate <-> TPP + 2-Aceto-2-hydroxybutanoate  (cytosol)
   Genes: (MAHDIM_06735 or MAHDIM_06895 or MAHDIM_11745) and MAHDIM_06900

6. (S)-2-Acetolactate pyruvate-lyase (carboxylating), EC 2.2.1.6, 4.1.3.18
   TPP + (2S)-2-hydroxy-2-methyl-3-oxobutanoate <-> Pyruvate + 2-Hydroxyethyl-ThPP  (cytosol)
   Genes: (MAHDIM_06735 or MAHDIM_06895 or MAHDIM_11745) and MAHDIM_06900

7. pyruvate:2-oxobutanoate acetaldehydetransferase (decarboxylating), EC 2.2.1.6, 4.1.3.18
   H+ + Pyruvate + 2-Oxobutyrate -> CO2 + 2-Aceto-2-hydroxybutanoate  (cytosol)
   Genes: (MAHDIM_06735 or MAHDIM_06895 or MAHDIM_11745) and MAHDIM_06900

8. pyruvate:pyruvate acetaldehydetransferase (decarboxylating), EC 2.2.1.6, 4.1.3.18
   H+ + 2 Pyruvate -> CO2 + (2S)-2-hydroxy-2-methyl-3-oxobutanoate  (cytosol)
   Genes: (MAHDIM_06735 or MAHDIM_06895 or MAHDIM_11745) and MAHDIM_06900

Subsystem: pyruvate fermentation to (S)-acetoin